MegaModel for ASV00170 from 3 GCFs (ModelSEED/ProjectNotebooks): Methionine and cysteine metabolism
Organism: an organism or community that the file does not name
8 reactions and 11 genes.
The model file names no subsystems; reactions are grouped by the subsystem or pathway that their identifiers have in BiGG, VMH, KEGG or MetaCyc, so a group may be only a fragment of its pathway.

- S-Adenosyl-L-homocysteine + H2O <-> L-homocysteine + Adenosine in the cytosol. Adenosylhomocysteinase (EC 3.3.1.1), encoded by Paraclostridium_bifermentans_WYM__.RAST.CDS.1822.
- 5-Methyltetrahydrofolate + L-homocysteine <-> H+ + L-methionine + 5,6,7,8-Tetrahydrofolate in the cytosol. 5-MethyltetrahydrofolateL-homocysteine S-methyltransferase (EC 2.1.1.13), encoded by Paraclostridium_bifermentans_WYM__.RAST.CDS.2169.
- L-Methionine Sulfoxide + Reduced thioredoxin <-> H2O + L-methionine + Oxidized thioredoxin in the cytosol. L-methionine-S-oxide reductase, reversible (EC 1.8.4.13, 1.8.4.14), encoded by Paraclostridium_bifermentans_WYM__.RAST.CDS.367.
- Reduced thioredoxin + thiosulfate(2-) + O-Acetyl-L-serine <-> Sulfite + Oxidized thioredoxin + Acetate + L-cysteine + H+ in the cytosol. cysteine synthase (Thiosulfate) (EC 2.5.1.47), encoded by Paraclostridium_bifermentans_WYM__.RAST.CDS.2470.
- O-Succinyl-L-homoserine + L-cysteine <-> L-cystathionine + H+ + Succinate in the cytosol. O-succinylhomoserine lyase reversible (EC 4.2.99.9), encoded by Paraclostridium_bifermentans_WYM__.RAST.CDS.2500.
- S-Adenosyl-L-homocysteine + H2O <-> S-Ribosyl-L-homocysteine + Adenine in the cytosol. S-adenosylhomocysteine nucleosidase reversible (EC 3.2.2.9), encoded by (Paraclostridium_bifermentans_WYM__.RAST.CDS.1955 or Paraclostridium_bifermentans_WYM__.RAST.CDS.1894) and (Paraclostridium_bifermentans_WYM__.RAST.CDS.1894 or Paraclostridium_bifermentans_WYM__.RAST.CDS.1955).
- Acetyl-CoA + L-serine -> O-Acetyl-L-serine + CoA in the cytosol. Serine acetyltransferase (EC 2.3.1.30), encoded by Paraclostridium_bifermentans_WYM__.RAST.CDS.2469 or Paraclostridium_bifermentans_WYM__.RAST.CDS.1728.
- L-serine -> Ammonium + Pyruvate in the cytosol. L-Serine Ammonia-Lyase Ec:4.3.1.17, encoded by Paraclostridium_bifermentans_WYM__.RAST.CDS.1605 and Paraclostridium_bifermentans_WYM__.RAST.CDS.1604.

Genes: Paraclostridium_bifermentans_WYM__.RAST.CDS.1822, Paraclostridium_bifermentans_WYM__.RAST.CDS.1955, Paraclostridium_bifermentans_WYM__.RAST.CDS.1894, Paraclostridium_bifermentans_WYM__.RAST.CDS.2470, Paraclostridium_bifermentans_WYM__.RAST.CDS.367, Paraclostridium_bifermentans_WYM__.RAST.CDS.2169, Paraclostridium_bifermentans_WYM__.RAST.CDS.2469, Paraclostridium_bifermentans_WYM__.RAST.CDS.1728, Paraclostridium_bifermentans_WYM__.RAST.CDS.2500, Paraclostridium_bifermentans_WYM__.RAST.CDS.1605, Paraclostridium_bifermentans_WYM__.RAST.CDS.1604